removal of superoxide radicals in an organism or community that the file does not name
Subsystem of PlantCoreMetabolism v1.3.0 (ljs1002/Cannell-et-al-Marchantia-carbon-conversion-efficiency), a genome-scale metabolic model of an organism or community that the file does not name. It holds 3 reactions.

- 2 HYDROGEN-PEROXIDE -> OXYGEN-MOLECULE + 2 H2O in the peroxisome. CATAL-RXN:Catalase (EC 1.11.1.6), no gene assigned.
- 2 SUPER-OXIDE + 2 H+ -> OXYGEN-MOLECULE + HYDROGEN-PEROXIDE in the plastid. SUPEROX-DISMUT-RXN:Superoxide dismutase (EC 1.15.1.1), no gene assigned.
- 2 H+ + 2 SUPER-OXIDE -> HYDROGEN-PEROXIDE + OXYGEN-MOLECULE in the cytoplasm. SUPEROX-DISMUT-RXN:Superoxide dismutase (EC 1.15.1.1), no gene assigned.